# De Novo Triacylglycerol Biosynthesis TG(i-22:0/a-13:0/i-12:0) (SMP0041974, PW042878)

Organism: Homo sapiens
Category: Metabolic

## Description
A triglyceride (TG, triacylglycerol, TAG, or triacylglyceride) is an ester derived from glycerol and three fatty acids. Triglycerides are the main constituents of body fat in humans and other animals, as well as vegetable fat. They are also present in the blood to enable the bidirectional transference of adipose fat and blood glucose from the liver, and are a major component of human skin oils. (Wikipedia) De novo biosynthesis of triglycerides is also known as the phosphatidic acid pathway, and it is mainly associated with the liver and adipose tissue. All membrane-localized enzymes are coloured dark green in the image. First, dihydroxyacetone phosphate (or glycerone phosphate) from glycolysis is used by the cytosolic enzyme glycerol-3-phosphate dehydrogenase [NAD(+)] to synthesize sn-glycerol 3-phosphate. Second, the mitochondrial outer membrane enzyme glycerol-3-phosphate acyltransferase esterifies an acyl-group to the sn-1 position of sn-glycerol 3-phosphate to form 1-acyl-sn-glycerol 3-phosphate (lysophosphatidic acid or LPA). The next three steps are localized to the endoplasmic reticulum membrane. The enzyme 1-acyl-sn-glycerol-3-phosphate acyltransferase converts LPA into phosphatidic acid (1,2-diacyl-sn-glycerol 3-phosphate) by esterifying an acyl-group to the sn-2 position of the glycerol backbone. Next, magnesium-dependent phosphatidate phosphatase catalyzes the conversion of phosphatidic acid into diacylglycerol. Last, the enzyme diacylglycerol O-acyltransferase synthesizes triacylglycerol from diacylglycerol and a fatty acyl-CoA.

## Proteins
Glycerol-3-phosphate acyltransferase 1, mitochondrial (GPAM, Q9HCL2); Glycerol-3-phosphate dehydrogenase [NAD(+)], cytoplasmic (GPD1, P21695); 1-acyl-sn-glycerol-3-phosphate acyltransferase alpha (AGPAT1, Q99943); Diacylglycerol O-acyltransferase 1 (DGAT1, O75907); Phosphatidate phosphatase LPIN1 (LPIN1, Q14693)

## Metabolites
Anteisotridecanoyl-CoA; Coenzyme A; DG(i-22:0/a-13:0/0:0); Dihydroxyacetone phosphate; Glycerol 3-phosphate; Hydrogen Ion; Isodocosanoyl-CoA; Isododecanoyl-CoA; LPA(i-22:0/0:0); NAD; NADH; PA(i-22:0/a-13:0); Phosphate; TG(i-22:0/a-13:0/i-12:0); Water

## Steps
1. NADH + Dihydroxyacetone phosphate + Hydrogen Ion => NAD + Glycerol 3-phosphate; catalysed by Glycerol-3-phosphate dehydrogenase [NAD(+)], cytoplasmic (GPD1)
2. Isodocosanoyl-CoA + Glycerol 3-phosphate => Coenzyme A + LPA(i-22:0/0:0); catalysed by Glycerol-3-phosphate acyltransferase 1, mitochondrial (GPAM)
3. Anteisotridecanoyl-CoA + LPA(i-22:0/0:0) => Coenzyme A + PA(i-22:0/a-13:0); catalysed by 1-acyl-sn-glycerol-3-phosphate acyltransferase alpha (AGPAT1)
4. PA(i-22:0/a-13:0) + Water => DG(i-22:0/a-13:0/0:0) + Phosphate; catalysed by Phosphatidate phosphatase LPIN1 (LPIN1)
5. Isododecanoyl-CoA + DG(i-22:0/a-13:0/0:0) => Coenzyme A + TG(i-22:0/a-13:0/i-12:0); catalysed by Diacylglycerol O-acyltransferase 1 (DGAT1)

## Linked pathways
Glycolysis via Dihydroxyacetone phosphate

## References
PMID 18238778, PMID 21873652, PMID 16214399, PMID 8944226, PMID 24549054, PMID 7772607, PMID 14702039, PMID 17974005